One subsystem of bin_35_metaspades (gzampieri/coco_paper), a genome-scale metabolic model of an organism or community that the file does not name: 6 reactions and 3 genes.
The model file names no subsystems; reactions are grouped by the subsystem or pathway that their identifiers have in BiGG, VMH, KEGG or MetaCyc, so a group may be only a fragment of its pathway.

1. 4-hydroxybenzoate--coenzyme A ligase, EC 6.2.1.27
   4-Hydroxybenzoate + ATP + CoA -> AMP + Diphosphate + 4 hydroxybenoyl CoA  (cytosol)

2. 4-hydroxybenzoylCoA reducatse
   6 H+ + 4 hydroxybenoyl CoA + Ferredoxin (reduced form 4:2) -> H2O + Benzoyl-CoA + Ferredoxin (oxidized form 4:2)  (cytosol)
   Genes: bin_35_metaspades__3_10 and bin_35_metaspades__3_4 and bin_35_metaspades__3_5

3. Benzoylsuccinyl-CoA thiolase
   CoA + 4 H+ + O-Succinylbenzoyl-CoA <-> Succinyl-CoA + Benzoyl-CoA  (cytosol)

4. Benzyl alcohol dehydrogenase, EC 1.1.1.90
   NAD+ + Benzyl alcohol <-> H+ + NADH + Benzaldehyde  (cytosol)

5. Benzaldehyde dehydrogenase, EC 1.2.1.29
   H2O + NAD+ + Benzaldehyde -> 2 H+ + NADH + Benzoate  (cytosol)

6. Benzoate CoA ligase, EC 6.2.1.25
   ATP + CoA + 4 H+ + Benzoate -> AMP + Diphosphate + Benzoyl-CoA  (cytosol)

Genes: bin_35_metaspades__3_10, bin_35_metaspades__3_4, bin_35_metaspades__3_5

Subsystem: Aromatic Compound degradation